# Vancomycin resistance - Methylomonas sp. LL1
KEGG pathway mell01502
Organism: Methylomonas sp. LL1 (Prokaryotes > Bacteria > other Gammaproteobacteria > Methylomonas)
Projected from a reference pathway through KEGG orthologs, so not all of it need apply to this organism.
Class: Human Diseases > Drug resistance: antimicrobial

## Genes
- IVG45_16830: D-alanine--D-alanine ligase [K01921; EC 6.3.2.4]
- alr (IVG45_04530): alanine racemase [K01775; EC 5.1.1.1]
- IVG45_16865: UDP-N-acetylmuramoyl-tripeptide--D-alanyl-D-alanine ligase [K01929; EC 6.3.2.10]
- IVG45_16860: phospho-N-acetylmuramoyl-pentapeptide-transferase [K01000; EC 2.7.8.13]
- murG (IVG45_16845): undecaprenyldiphospho-muramoylpentapeptide beta-N-acetylglucosaminyltransferase [K02563; EC 2.4.1.227]
